Path2Models BMID000000141681: Glycerolipid metabolism
Organism: Thermoanaerobacterium xylanolyticum (strain ATCC 49914 / DSM 7097 / LX-11)
10 reactions and 11 genes.
The model assigns no subsystems; reactions are grouped by the KEGG pathway of their KEGG reaction, so a group may be only a fragment of its pathway. Arrows are two-way because the pipeline did not curate directions.

1. ATP:(R)-glycerate 3-phosphotransferase, EC 2.7.1.31
   H(+) + 3-phospho-D-glycerate + ADP <-> D-glycerate + ATP  (intracellular)
   Genes: Thexy_2258

2. UDPglucose:1,2-diacylglycerol 3-D-glucosyltransferase, EC 2.4.1.157
   H(+) + UDP + 3-D-Glucosyl-1,2-diacylglycerol <-> UDP-D-glucose(2-) + 1,2-diacyl-sn-glycerol  (intracellular)
   Genes: Thexy_0191

3. ATP:1,2-diacylglycerol 3-phosphotransferase, EC 2.7.1.107
   H(+) + a 1,2-diacylglycerol-3-phosphate + ADP <-> ATP + 1,2-diacyl-sn-glycerol  (intracellular)
   Genes: Thexy_1499

4. 1,2-diacyl-sn-glycerol 3-phosphate phosphohydrolase, EC 3.1.3.4, 3.1.3.81
   1,2-diacyl-sn-glycerol + phosphate <-> a 1,2-diacylglycerol-3-phosphate + H2O  (intracellular)
   Genes: Thexy_1499

5. acyl-CoA:1-acyl-sn-glycerol-3-phosphate 2-O-acyltransferase, EC 2.3.1.51
   a 1,2-diacylglycerol-3-phosphate + CoA <-> 1-acyl-sn-glycerol 3-phosphate + acyl-CoA  (intracellular)
   Genes: Thexy_0391 or Thexy_1237

6. acyl-CoA:sn-glycerol-3-phosphate 1-O-acyltransferase, EC 2.3.1.15
   CoA + 1-acyl-sn-glycerol 3-phosphate <-> acyl-CoA + sn-glycerol 3-phosphate(2-)  (intracellular)
   Genes: Thexy_1089 or Thexy_1364

7. ATP:glycerol 3-phosphotransferase, EC 2.7.1.30
   H(+) + sn-glycerol 3-phosphate(2-) + ADP <-> ATP + alditol  (intracellular)
   Genes: Thexy_0481

8. sn-glycerol-3-phosphate phosphohydrolase, EC 3.1.3.21
   H2O + sn-glycerol 3-phosphate(2-) <-> alditol + phosphate  (intracellular)
   Genes: Thexy_0481

9. ATP:glycerone phosphotransferase, EC 2.7.1.29
   H(+) + ADP + glycerone phosphate <-> ATP + glycerone  (intracellular)
   Genes: Thexy_0486 or Thexy_0487

10. Digalactosyl-diacylglycerol galactohydrolase, EC 3.2.1.22
   3-[alpha-D-galactosyl-(1->6)-beta-D-galactosyl]-1,2-diacyl-sn-glycerol + H2O <-> D-galactopyranose + 1,2-diacyl-3-beta-D-galactosyl-sn-glycerol  (intracellular)
   Genes: Thexy_2030